Threonine and Lysine Metabolism in an organism or community that the file does not name
Subsystem of 1101_or_mb1_mdr_rdr_dp_mb2_lib_bz_fix (JorgeAEP/JorgeEspejel_MasterThesis), a genome-scale metabolic model of an organism or community that the file does not name. It holds 17 reactions and 30 genes.
The model file names no subsystems; reactions are grouped by the subsystem or pathway that their identifiers have in BiGG, VMH, KEGG or MetaCyc, so a group may be only a fragment of its pathway.

- L-Aspartate + ATP <-> 4-Phospho-L-aspartate + ADP in the cytosol. Aspartate kinase (EC 2.7.2.4), encoded by HAOEBK_05419.
- L-Aspartate 4-semialdehyde + Nicotinamide adenine dinucleotide phosphate + Phosphate <-> 4-Phospho-L-aspartate + H+ + Nicotinamide adenine dinucleotide phosphate - reduced in the cytosol. Aspartate-semialdehyde dehydrogenase (EC 1.2.1.11), encoded by HAOEBK_05841.
- L-Allo-threonine + Nicotinamide adenine dinucleotide phosphate <-> L-2-Amino-3-oxobutanoate + H+ + Nicotinamide adenine dinucleotide phosphate - reduced in the cytosol. L-allo-threonine dehydrogenase (EC 1.1.1.381), encoded by HAOEBK_00028 or HAOEBK_04301.
- L-2-Amino-3-oxobutanoate + H+ -> Aminoacetone + CO2 in the cytosol. L-2-amino-3-oxobutanoate decarboxylation (spontaneous) (EC 1.1.1.381), spontaneous (no gene).
- L-Homoserine + Nicotinamide adenine dinucleotide phosphate <-> L-Aspartate 4-semialdehyde + H+ + Nicotinamide adenine dinucleotide phosphate - reduced in the cytosol. Homoserine dehydrogenase (NADPH) (EC 1.1.1.3), encoded by HAOEBK_03776.
- L-Aspartate 4-semialdehyde + Pyruvate -> 2,3-Dihydrodipicolinate + 2 H2O + H+ in the cytosol. Dihydrodipicolinate synthase, encoded by HAOEBK_00751 or HAOEBK_00949 or HAOEBK_01829 or HAOEBK_02065 or HAOEBK_03227.
- 2,3-Dihydrodipicolinate + H+ + Nicotinamide adenine dinucleotide phosphate - reduced -> Nicotinamide adenine dinucleotide phosphate + 2,3,4,5-Tetrahydrodipicolinate in the cytosol. Dihydrodipicolinate reductase (NADPH) (EC 1.3.1.26), encoded by HAOEBK_01998.
- H2O + Succinyl-CoA + 2,3,4,5-Tetrahydrodipicolinate -> Coenzyme A + N-Succinyl-2-L-amino-6-oxoheptanedioate in the cytosol. Tetrahydrodipicolinate succinylase (EC 2.3.1.117), encoded by HAOEBK_02289.
- 2-Oxoglutarate + N-Succinyl-LL-2,6-diaminoheptanedioate <-> L-Glutamate + N-Succinyl-2-L-amino-6-oxoheptanedioate in the cytosol. Succinyldiaminopimelate transaminase (EC 2.6.1.17), encoded by HAOEBK_00365 or HAOEBK_00904 or HAOEBK_02341 or HAOEBK_04265.
- ATP + L-Homoserine -> ADP + H+ + O-Phospho-L-homoserine in the cytosol. Homoserine kinase (EC 2.7.1.39), encoded by HAOEBK_02916.
- H2O + O-Phospho-L-homoserine -> Phosphate + L-Threonine in the cytosol. Threonine synthase (EC 4.2.3.1), encoded by HAOEBK_02928.
- L-Threonine -> Acetaldehyde + Glycine in the cytosol. Threonine aldolase (EC 4.1.2.48, 4.1.2.5), encoded by HAOEBK_00240 or HAOEBK_01359 or HAOEBK_03388 or HAOEBK_05094.
- H2O + N-Succinyl-LL-2,6-diaminoheptanedioate -> LL-2,6-Diaminoheptanedioate + Succinate in the cytosol. Succinyl-diaminopimelate desuccinylase (EC 3.5.1.18), encoded by HAOEBK_01363 or HAOEBK_02287.
- LL-2,6-Diaminoheptanedioate <-> Meso-2,6-Diaminoheptanedioate in the cytosol. Diaminopimelate epimerase (EC 5.1.1.7), encoded by HAOEBK_00470 or HAOEBK_05722.
- Meso-2,6-Diaminoheptanedioate + H+ -> CO2 + L-Lysine in the cytosol. Diaminopimelate decarboxylase (EC 4.1.1.20), encoded by HAOEBK_05528.
- H+ + L-Lysine -> 1,5-Diaminopentane + CO2 in the cytosol. Lysine decarboxylase (EC 4.1.1.18), encoded by HAOEBK_01139 or HAOEBK_02290 or HAOEBK_03278.
- L-Allo-threonine -> Acetaldehyde + Glycine in the cytosol. L-allo-Threonine Aldolase, encoded by HAOEBK_01359 or HAOEBK_03388 or HAOEBK_05094.

Genes: HAOEBK_05841, HAOEBK_05419, HAOEBK_00028, HAOEBK_04301, HAOEBK_05528, HAOEBK_00470, HAOEBK_05722, HAOEBK_01998, HAOEBK_00751, HAOEBK_00949, HAOEBK_01829, HAOEBK_02065, HAOEBK_03227, HAOEBK_03776, HAOEBK_02916, HAOEBK_01139, HAOEBK_02290, HAOEBK_03278, HAOEBK_01363, HAOEBK_02287, HAOEBK_00365, HAOEBK_00904, HAOEBK_02341, HAOEBK_04265, HAOEBK_02289, HAOEBK_00240, HAOEBK_01359, HAOEBK_03388, HAOEBK_05094, HAOEBK_02928